Path2Models BMID000000140978: Glycolysis / Gluconeogenesis
Organism: Aster yellows witches'-broom phytoplasma (strain AYWB)
19 reactions and 13 genes.
The model assigns no subsystems; reactions are grouped by the KEGG pathway of their KEGG reaction, so a group may be only a fragment of its pathway. Arrows are two-way because the pipeline did not curate directions.

- D-fructofuranose 1,6-bisphosphate(4-) <-> D-glyceraldehyde 3-phosphate + glycerone phosphate in the intracellular. D-fructose-1,6-bisphosphate D-glyceraldehyde-3-phosphate-lyase (glycerone-phosphate-forming) (EC 4.1.2.13), encoded by AYWB_547. KEGG R01068, R01070.
- H(+) + NADH(2-) + 3-phosphonato-D-glyceroyl phosphate(4-) <-> D-glyceraldehyde 3-phosphate + NAD(+) + phosphate in the intracellular. D-glyceraldehyde-3-phosphate:NAD+ oxidoreductase (phosphorylating) (EC 1.2.1.12, 1.2.1.13, 1.2.1.59), encoded by AYWB_545. KEGG R01061.
- glycerone phosphate <-> D-glyceraldehyde 3-phosphate in the intracellular. D-glyceraldehyde-3-phosphate aldose-ketose-isomerase (EC 5.3.1.1), encoded by AYWB_549. KEGG R01015.
- H(+) + 3-phosphonato-D-glyceroyl phosphate(4-) + NADPH <-> NADP(+) + D-glyceraldehyde 3-phosphate + phosphate in the intracellular. D-glyceraldehyde-3-phosphate:NADP+ oxidoreductase (phosphorylating) (EC 1.2.1.13, 1.2.1.59), encoded by AYWB_545. KEGG R01063.
- H(+) + NADH(2-) + Enzyme N6-(lipoyl)lysine <-> dihydrolipoylprotein + NAD(+) in the intracellular. enzyme N6-(dihydrolipoyl)lysine:NAD+ oxidoreductase (EC 1.8.1.4), encoded by AYWB_139 or AYWB_136 or AYWB_137 or AYWB_138. KEGG R07618.
- dihydrolipoylprotein + acetyl-CoA(4-) <-> CoA + [Dihydrolipoyllysine-residue acetyltransferase] S-acetyldihydrolipoyllysine in the intracellular. acetyl-CoA:enzyme N6-(dihydrolipoyl)lysine S-acetyltransferase (EC 2.3.1.12), encoded by AYWB_138 or AYWB_136 or AYWB_137 or AYWB_139. KEGG R02569.
- H(+) + [Dihydrolipoyllysine-residue acetyltransferase] S-acetyldihydrolipoyllysine + Thiamine diphosphate <-> 2-Hydroxyethyl-ThPP + Enzyme N6-(lipoyl)lysine in the intracellular. R03270 (EC 1.2.4.1), encoded by AYWB_136 or AYWB_137 or AYWB_138 or AYWB_139. KEGG R03270.
- H(+) + H(+) + pyruvate + Thiamine diphosphate <-> CO(2) + 2-Hydroxyethyl-ThPP in the intracellular. pyruvate:thiamin diphosphate acetaldehydetransferase (decarboxylating) (EC 1.2.4.1, 2.2.1.6, 4.1.1.1), encoded by AYWB_136 or AYWB_137 or AYWB_138 or AYWB_139. KEGG R00014.
- H(+) + CO(2) + reduced ferredoxin + acetyl-CoA(4-) <-> CoA + oxidized ferredoxin + pyruvate in the intracellular. pyruvate:ferredoxin 2-oxidoreductase (CoA-acetylating) (EC 1.2.7.-, 1.2.7.1), encoded by AYWB_136 or AYWB_137 or AYWB_138 or AYWB_139. KEGG R01196.
- pyruvate + ATP <-> H(+) + ADP + phosphoenolpyruvate in the intracellular. ATP:pyruvate 2-O-phosphotransferase (EC 2.7.1.40), encoded by AYWB_434. KEGG R00200.
- H2O + phosphoenolpyruvate <-> 2-phospho-D-glycerate in the intracellular. 2-phospho-D-glycerate hydro-lyase (phosphoenolpyruvate-forming) (EC 4.2.1.11), encoded by AYWB_437. KEGG R00658.
- 3-phospho-D-glycerate <-> 2-phospho-D-glycerate in the intracellular. 2-Phospho-D-glycerate 2,3-phosphomutase (EC 5.4.2.1, 5.4.2.4), encoded by AYWB_436. KEGG R01518.
- H(+) + D-fructofuranose 1,6-bisphosphate(4-) + ADP <-> ATP + beta-D-fructofuranose 6-phosphate(2-) in the intracellular. ATP:D-fructose-6-phosphate 1-phosphotransferase (EC 2.7.1.11), encoded by AYWB_440. KEGG R00756, R04779.
- beta-D-fructofuranose 6-phosphate(2-) <-> alpha-D-glucose 6-phosphate(2-) in the intracellular. alpha-D-Glucose 6-phosphate ketol-isomerase (EC 5.3.1.9), encoded by AYWB_438. KEGG R02740.
- alpha-D-glucose 6-phosphate(2-) <-> beta-D-glucose 6-phosphate(2-) in the intracellular. alpha-D-Glucose 6-phosphate ketol-isomerase (EC 5.1.3.15, 5.3.1.9), encoded by AYWB_438. KEGG R02739.
- beta-D-fructofuranose 6-phosphate(2-) <-> beta-D-glucose 6-phosphate(2-) in the intracellular. D-glucose-6-phosphate aldose-ketose-isomerase (EC 5.3.1.9), encoded by AYWB_438. KEGG R00771, R03321.
- H2O + D-fructofuranose 1,6-bisphosphate(4-) <-> beta-D-fructofuranose 6-phosphate(2-) + phosphate in the intracellular. D-Fructose-1,6-bisphosphate 1-phosphohydrolase (EC 3.1.3.11), encoded by AYWB_440. KEGG R00762, R04780.
- H(+) + AMP + D-fructofuranose 1,6-bisphosphate(4-) <-> ADP + beta-D-fructofuranose 6-phosphate(2-) in the intracellular. ADP:D-fructose-6-phosphate 1-phosphotransferase (EC 2.7.1.146), encoded by AYWB_440. KEGG R05805, R09084.
- 3-phosphonato-D-glyceroyl phosphate(4-) + ADP <-> 3-phospho-D-glycerate + ATP in the intracellular. ATP:3-phospho-D-glycerate 1-phosphotransferase (EC 2.7.2.3), encoded by AYWB_546. KEGG R01512.

Genes: AYWB_547, AYWB_136, AYWB_137, AYWB_138, AYWB_139, AYWB_434, AYWB_437, AYWB_436, AYWB_545, AYWB_549, AYWB_440, AYWB_438, AYWB_546